Glycine, serine and threonine metabolism in Homo sapiens
Subsystem of blankName (saracardoso/Metabolic_Models), a genome-scale metabolic model of Homo sapiens. It holds 63 reactions and 50 genes.

1. MAR00457, EC 2.7.1.31
   ATP + glycerate -> 3-phospho-D-glycerate + ADP + H+  (cytosol)
   Genes: GLYCTK
   Evidence: PMID 16753811, 216417, 2537226, 6252205
   Rhea 23517, 23516; KEGG R01514; MetaNetX MNXR100328

2. MAR03839, EC 1.1.1.95
   3-phospho-D-glycerate + NAD+ <-> 3-phosphonooxypyruvate + H+ + NADH  (cytosol)
   Genes: PHGDH or UBAC2
   Evidence: PMID 14645240
   KEGG R01513; MetaNetX MNXR102527

3. MAR03841, EC 2.6.1.52
   3-phosphonooxypyruvate + glutamate <-> 3-phosphoserine + AKG  (cytosol)
   Genes: PSAT1
   Evidence: PMID 12633500, 6089514
   KEGG R04173; MetaNetX MNXR103225

4. MAR03843, EC 3.1.3.3
   3-phosphoserine + H2O -> Pi + serine  (cytosol)
   Genes: VPS29 or PSPH
   Evidence: PMID 4307821
   KEGG R00582; MetaNetX MNXR103260

5. MAR03845, EC 2.1.2.1
   serine + THF <-> 5,10-methylene-THF + glycine + H2O  (cytosol)
   Genes: SHMT1
   Evidence: PMID 10762066, 6821365, 8505317
   Rhea 15484, 15481; KEGG R00945; MetaNetX MNXR100142

6. MAR03901, EC 2.1.1.20
   glycine + SAM -> H+ + SAH + sarcosine  (cytosol)
   Genes: GNMT
   Evidence: PMID 9597750
   Rhea 19938, 19937; KEGG R00367; MetaNetX MNXR100391

7. MAR04700, EC 1.5.8.4
   formaldehyde + H+ + NADPH + sarcosine <-> dimethylglycine + H2O + NADP+  (cytosol)
   Genes: PDPR or DMGDH
   KEGG R01565; MetaNetX MNXR107055

8. MAR04582, EC 2.1.4.1
   arginine + glycine <-> guanidinoacetate + ornithine  (cytosol)
   Genes: GATM
   Evidence: PMID 15465786, 9148748
   KEGG R00565; MetaNetX MNXR106585

9. Formation of Hexanoyl-Glycine (MAR11555), EC 2.3.1.13
   glycine + hexanoyl-CoA -> CoA + H+ + Hexanoyl-Glycine  (cytosol)
   Genes: GLYAT
   Evidence: PMID 500826, 8283379, 22133302, 8725270 Closed in the default model.

10. Formation of Suberyl-Glycine (MAR11562), EC 2.3.1.13
   glycine + Suberyl Coenzyme A -> CoA + H+ + Suberyl-Glycine  (cytosol)
   Genes: GLYAT
   Evidence: PMID 2775902, 947635 Closed in the default model.

11. MAR03883, EC 4.3.1.17, 4.3.1.19
   serine -> H+ + NH3 + pyruvate  (cytosol)
   Genes: SDS or SDSL or SRR
   Evidence: PMID 4433562
   KEGG R00220; MetaNetX MNXR104339

12. MAR04198, EC 2.6.1.51
   pyruvate + serine -> alanine + hydroxypyruvate  (cytosol)
   Genes: AGXT
   Evidence: PMID 10347152, 6469715
   KEGG R00585; MetaNetX MNXR104504

13. MAR04199, EC 3.5.1.14
   H2O + N-acetyl-L-alanine <-> acetate + alanine  (cytosol)
   Genes: ABHD14A-ACY1 or ACY1
   Evidence: PMID 9518469
   MetaNetX MNXR103710

14. MAR04200, EC 4.3.1.17, 4.3.1.19
   serine -> dehydroalanine + H2O  (cytosol)
   Genes: SDS or SDSL or SRR
   Evidence: PMID 4433562
   KEGG R00590; MetaNetX MNXR104344

15. MAR03974, EC 4.3.1.17, 4.3.1.19
   dehydroalanine + H2O -> H+ + NH3 + pyruvate  (cytosol)
   Genes: SDS or SDSL or SRR
   Evidence: PMID 15618015, 4156834
   KEGG R08698; MetaNetX MNXR94778 Closed in the default model.

16. MAR00460, EC 2.7.1.31
   ATP + glycerate -> 3-phospho-D-glycerate + ADP + H+  (mitochondria)
   Genes: GLYCTK
   Evidence: PMID 16753811, 216417, 2537226, 6252205
   Rhea 23517, 23516; KEGG R01514; MetaNetX MNXR100328

17. MAR03750, EC 2.3.1.13
   CoA + H+ + isobutyrylglycine -> glycine + isobutyryl-CoA  (mitochondria)
   Genes: GLYAT or GLYATL2 or GLYATL1
   Evidence: PMID 3707752
   MetaNetX MNXR103672 Closed in the default model.

18. MAR03771, EC 2.3.1.13
   CoA + H+ + isovalerylglycine <-> glycine + isovaleryl-CoA  (mitochondria)
   Genes: GLYAT or GLYATL2 or GLYATL1
   Evidence: PMID 3707752
   MetaNetX MNXR103670

19. MAR03782, EC 2.3.1.13
   2-methylbutyryl-CoA + glycine -> 2-methylbutyrylglycine + CoA + H+  (mitochondria)
   Genes: GLYAT or GLYATL2 or GLYATL1
   Evidence: PMID 3707752
   MetaNetX MNXR103671 Closed in the default model.

20. MAR03847, EC 2.3.1.29
   CoA + L-2-amino-3-oxobutanoic acid <-> acetyl-CoA + glycine  (mitochondria)
   Genes: GCAT
   Rhea 20739, 20736; KEGG R00371; MetaNetX MNXR100313

21. Acetylation of Glycine (MAR10357)
   acetyl-CoA + glycine -> CoA + H+ + Acetyl-Glycine  (mitochondria)
   Evidence: PMID 24816252

22. Acetylation of Threonine (MAR10403)
   acetyl-CoA + threonine -> CoA + H+ + Acetyl-Threonine  (mitochondria)
   Evidence: PMID 24816252 Closed in the default model.

23. Acetylation of Homoserine (MAR10444)
   acetyl-CoA + homoserine -> CoA + H+ + Acetylhomoserine  (mitochondria)
   Evidence: PMID 24816252 Closed in the default model.

24. MAR03939, EC 2.3.1.37
   2-amino-3-oxoadipate + CoA <-> glycine + succinyl-CoA  (mitochondria)
   Genes: ALAS1 or ALAS2 or CPNE7
   Evidence: PMID 7592562
   KEGG R00831

25. MAR04742, EC 2.3.1.37
   glycine + H+ + succinyl-CoA -> 5-aminolevulinate + CO2 + CoA  (mitochondria)
   Genes: ALAS1 or ALAS2 or CPNE7
   Evidence: PMID 7592562
   Rhea 12922, 12921; KEGG R00830; MetaNetX MNXR95695

26. MAR04792, EC 2.1.2.1
   5,10-methylene-THF + glycine + H2O <-> serine + THF  (mitochondria)
   Genes: SHMT2
   Evidence: PMID 10762066, 6821365, 8505317
   Rhea 15484, 15481; KEGG R00945; MetaNetX MNXR100142

27. MAR08434, EC 1.8.1.4, 2.1.2.10
   S-aminomethyldihydrolipoamide + THF -> 5,10-methylene-THF + dihydrolipoamide + H+ + NH3  (mitochondria)
   Genes: DLD and GCSH and AMT and GLDC
   MetaNetX MNXR100067

28. MAR06409, EC 1.8.1.4, 2.1.2.10
   H+ + lipoamide + NADH <-> dihydrolipoamide + NAD+  (mitochondria)
   Genes: DLD and GCSH and AMT and GLDC
   Evidence: PMID 2643922
   KEGG R01698; MetaNetX MNXR100066

29. MAR08436, EC 1.8.1.4, 2.1.2.10
   S-aminomethyldihydrolipoylprotein + THF -> 5,10-methylene-THF + dihydrolipoylprotein + H+ + NH3  (mitochondria)
   Genes: DLD and GCSH and AMT and GLDC
   KEGG R04125; MetaNetX MNXR100068, MNXR100070

30. MAR08437, EC 1.8.1.4, 2.1.2.10
   H+ + lipoylprotein + NADH <-> dihydrolipoylprotein + NAD+  (mitochondria)
   Genes: DLD and GCSH and AMT and GLDC
   KEGG R03815; MetaNetX MNXR100069, MNXR100071

31. MAR08433, EC 1.8.1.4, 2.1.2.10
   glycine + H+ + lipoamide -> CO2 + S-aminomethyldihydrolipoamide  (mitochondria)
   Genes: DLD and GCSH and AMT and GLDC
   MetaNetX MNXR100066

32. MAR08435, EC 1.4.4.2
   glycine + H+ + lipoylprotein -> CO2 + S-aminomethyldihydrolipoylprotein  (mitochondria)
   Genes: DLD and GCSH and AMT and GLDC
   KEGG R03425; MetaNetX MNXR100067, MNXR100069

33. Formation of Propionyl-Glycine (MAR11502), EC 2.3.1.13
   glycine + propanoyl-CoA -> CoA + H+ + Propionyl-Glycine  (mitochondria)
   Genes: GLYAT Closed in the default model.

34. Formation of Tiglylglycine (MAR11509), EC 2.3.1.13
   glycine + tiglyl-CoA -> CoA + H+ + Tiglyl Glycine  (mitochondria)
   Genes: GLYAT Closed in the default model.

35. MAR03770, EC 1.3.8.5
   3-methylcrotonyl-CoA + FADH2 <-> FAD + isovaleryl-CoA  (mitochondria)
   Genes: ACADSB
   KEGG R04095

36. MAR03752, EC 1.3.8.5
   FADH2 + methacrylyl-CoA <-> FAD + isobutyryl-CoA  (mitochondria)
   Genes: ACADSB

37. MAR03772, EC 2.3.1.13
   3-methylcrotonoylglycine + CoA + H+ -> 3-methylcrotonyl-CoA + glycine  (mitochondria)
   Genes: GLYAT or GLYATL2 or GLYATL1
   Evidence: PMID 657530, 11406611
   MetaNetX MNXR103609 Closed in the default model.

38. MAR03784, EC 1.3.8.5
   2-methylbutyryl-CoA + FAD <-> FADH2 + tiglyl-CoA  (mitochondria)
   Genes: ACADSB

39. MAR03849, EC 1.5.3.1, 1.5.99.1
   H2O + O2 + sarcosine -> formaldehyde + glycine + H2O2  (peroxisome)
   Genes: SARDH or PIPOX
   Rhea 13314, 13313; KEGG R00610 Closed in the default model.

40. MAR04789, EC 1.4.3.3
   glycine + H2O + O2 -> glyoxalate + H+ + H2O2 + NH3  (peroxisome)
   Genes: DAO
   KEGG R00366; MetaNetX MNXR100352 Closed in the default model.

41. MAR04791, EC 2.6.1.44
   alanine + glyoxalate -> glycine + pyruvate  (peroxisome)
   Genes: AGXT
   KEGG R00369; MetaNetX MNXR95618

42. MAR04467, EC 2.6.1.51
   pyruvate + serine -> alanine + hydroxypyruvate  (peroxisome)
   Genes: AGXT
   KEGG R00585; MetaNetX MNXR104504 Closed in the default model.

43. MAR03852, EC 1.4.3.21
   aminoacetone + H2O + O2 -> H+ + H2O2 + methylglyoxal + NH3  (cytosol)
   Genes: AOC3
   KEGG R02529; MetaNetX MNXR95149

44. MAR03856, EC 1.1.1.79, 1.1.1.81
   H+ + methylglyoxal + NADH -> D-lactaldehyde + NAD+  (cytosol)
   Genes: GRHPR
   KEGG R02527; MetaNetX MNXR101008

45. MAR03860
   H+ + L-2-amino-3-oxobutanoic acid -> aminoacetone + CO2  (mitochondria)
   KEGG R03758; MetaNetX MNXR95851

46. MAR04584, EC 2.7.3.2
   ATP + creatine <-> ADP + creatine-phosphate + H+  (cytosol)
   Genes: CKM or CKMT2 or CKB or CKMT1A or CKMT1B

47. MAR04696, EC 1.1.99.1
   choline + NAD+ -> betaine_aldehyde + H+ + NADH  (cytosol)
   Genes: CHDH
   KEGG R08557; MetaNetX MNXR96697

48. MAR04697, EC 1.2.1.8
   betaine_aldehyde + H2O + NAD+ -> betaine + 2 H+ + NADH  (cytosol)
   Genes: ALDH7A1
   Evidence: PMID 10505788, 7646513
   KEGG R02565; MetaNetX MNXR96237 Closed in the default model.

49. MAR04699, EC 2.1.1.5
   betaine + homocysteine -> dimethylglycine + methionine  (cytosol)
   Genes: BHMT2 or BHMT
   KEGG R02821; MetaNetX MNXR96250 Closed in the default model.

50. MAR04698, EC 1.2.1.8
   betaine_aldehyde + H2O + NADP+ -> betaine + 2 H+ + NADPH  (cytosol)
   Genes: ALDH7A1
   Evidence: PMID 10505788, 7646513
   KEGG R02566; MetaNetX MNXR96238

51. MAR04788, EC 2.6.1.44
   alanine + glyoxalate -> glycine + pyruvate  (mitochondria)
   Genes: AGXT2 or AGXT
   KEGG R00369; MetaNetX MNXR95618 Closed in the default model.

52. MAR08439, EC 1.5.8.4
   dimethylglycine + FAD + H2O -> FADH2 + formaldehyde + sarcosine  (mitochondria)
   Genes: DMGDH
   MetaNetX MNXR97521

53. MAR08441, EC 1.1.99.1
   choline + FAD -> betaine_aldehyde + FADH2  (mitochondria)
   Genes: CHDH
   MetaNetX MNXR96702

54. MAR08440, EC 1.2.1.8
   betaine_aldehyde + H2O + NAD+ -> betaine + 2 H+ + NADH  (mitochondria)
   Genes: ALDH7A1
   KEGG R02565; MetaNetX MNXR96237

55. MAR09718, EC 2.7.1.39
   ATP + homoserine -> ADP + H+ + O-phospho-L-homoserine  (cytosol)
   KEGG R01771; MetaNetX MNXR100737

56. MAR09486, EC 4.2.3.1
   H2O + O-phospho-L-homoserine -> Pi + threonine  (cytosol)
   Genes: THNSL1
   KEGG R01466; MetaNetX MNXR104846

57. MAR04284
   threonine -> acetaldehyde + glycine  (cytosol)
   KEGG R00751; MetaNetX MNXR104833 Closed in the default model.

58. MAR04348, EC 4.3.1.19
   threonine -> 2-oxobutyrate + H+ + NH3  (cytosol)
   Genes: SDS or SDSL
   KEGG R00996; MetaNetX MNXR104714 Closed in the default model.

59. MAR08442, EC 1.2.7.2
   2-oxobutyrate + CoA + NAD+ -> CO2 + NADH + propanoyl-CoA  (cytosol)
   MetaNetX MNXR102133 Closed in the default model.

60. MAR05392, EC 6.3.2.17
   6 ATP + 6 glutamate + THF -> 6 ADP + 6 H+ + 6 Pi + THF-hexaglutamate  (cytosol)
   Genes: FPGS
   Evidence: PMID 16859665, 2645826, 2695555, 7027025, 7142207
   KEGG R00942; MetaNetX MNXR105464

61. MAR05393, EC 3.4.19.9
   6 H2O + THF-hexaglutamate -> 6 glutamate + THF  (cytosol)
   Genes: GGH
   Evidence: PMID 12909365, 16859665
   KEGG R04242; MetaNetX MNXR105465

62. MAR07702, EC 1.1.1.79, 1.1.1.81
   glyoxalate + H+ + NADPH <-> glycolate + NADP+  (cytosol)
   Genes: GRHPR
   KEGG R00465; MetaNetX MNXR100332

63. MAR07703, EC 1.1.3.15
   glycolate + O2 -> glyoxalate + H2O2  (cytosol)
   Genes: HAO1 or HAO2
   KEGG R00475; MetaNetX MNXR100338 Closed in the default model.

Genes: GLYCTK, GLYAT, GLYATL2, GLYATL1, ACADSB, PHGDH, UBAC2, PSAT1, VPS29, PSPH, SHMT1, GCAT, SARDH, PIPOX, AOC3, GRHPR, SDS, SDSL, SRR, GNMT, ALAS1, ALAS2, CPNE7, AGXT, ABHD14A-ACY1, ACY1, GATM, CKM, CKMT2, CKB, CKMT1A, CKMT1B, CHDH, ALDH7A1, BHMT2, BHMT, PDPR, DMGDH, AGXT2, DAO, SHMT2, FPGS, GGH, DLD, GCSH, AMT, GLDC, HAO1, HAO2, THNSL1